One subsystem of AGORA 1.03 Bacteroides sp. 4_3_47FAA, a genome-scale metabolic model of Bacteroides sp. 4_3_47FAA: 31 reactions and 17 genes.

- ATP + Cobinamide + H+ ⇌ Adenosyl cobinamide + triphosphate(5-) in the cytosol. Cobinamide adenyltransferase (EC 2.5.1.17), encoded by 457394.3.peg.2229 or 457394.3.peg.3818 or 457394.3.peg.4420.
- Adenosyl cobinamide + ATP → Adenosyl cobinamide phosphate + ADP + H+ in the cytosol. Adenosyl cobinamide kinase (EC 2.7.1.156), encoded by 457394.3.peg.3441.
- Adenosyl cobinamide phosphate + GTP + H+ → Adenosine-GDP-cobinamide + Diphosphate in the cytosol. Adenosyl cobinamide phosphate guanyltransferase (EC 2.7.7.62), encoded by 457394.3.peg.3441.
- Adenosine-GDP-cobinamide + N1-(alpha-D-ribosyl)-5,6-dimethylbenzimidazole → Adenosylcobalamin + GMP + H+ in the cytosol. Adenosylcobalamin 5-phosphate synthase (EC 2.7.8.26), encoded by 457394.3.peg.3439.
- ATP + Cob(I)alamin + H+ ⇌ Adenosylcobalamin + triphosphate(5-) in the cytosol. cob(I)alamin adenosyltransferase (EC 2.5.1.17), encoded by 457394.3.peg.2229 or 457394.3.peg.3818 or 457394.3.peg.4420.
- Adenosyl cobinamide + GTP → Adenosyl cobinamide phosphate + GDP + H+ in the cytosol. Adenosyl cobinamide kinase (GTP), encoded by 457394.3.peg.3441.
- S-Adenosyl-L-methionine + Precorrin 3B → S-Adenosyl-L-homocysteine + 3 H+ + Precorrin 4 in the cytosol. precorrin-3B C17-methyltransferase (EC 2.1.1.131), encoded by 457394.3.peg.3842.
- S-Adenosyl-L-methionine + Precorrin 4 → S-Adenosyl-L-homocysteine + H+ + Precorrin 5 in the cytosol. precorrin-4 C11-methyltransferase (EC 2.1.1.133), encoded by 457394.3.peg.3844.
- H+ + NADPH + Precorrin 6A → NADP+ + Precorrin 6B in the cytosol. precorrin-6A reductase (EC 1.3.1.54), encoded by 457394.3.peg.3845.
- 2 S-Adenosyl-L-methionine + Precorrin 6B → 2 S-Adenosyl-L-homocysteine + CO2 + 2 H+ + Precorrin 8 in the cytosol. precorrin-6Y C5,15-methyltransferase (decarboxylating) (EC 2.1.1.132), encoded by 457394.3.peg.3843 or 457394.3.peg.3843.
- H+ + Precorrin 8 → Hydrogenobyrinate in the cytosol. precorrin-8X methylmutase (EC 5.4.99.61), encoded by 457394.3.peg.3842.
- 2 ATP + 2 L-glutamine + H2O + Hydrogenobyrinate → 2 ADP + 2 L-glutamate(1-) + H+ + Hydrogenobyrinate a,c diamide + Diphosphate in the cytosol. Hydrogenobyrinate  <=> Hydrogenobyrinate a,c diamide, encoded by 457394.3.peg.3819.
- N1-(5-Phospho-alpha-D-ribosyl)-5,6-dimethylbenzimidazole + H2O → phosphate + N1-(alpha-D-ribosyl)-5,6-dimethylbenzimidazole in the cytosol. alpha-ribazole 5-phosphate phosphatase (EC 3.1.3.73), encoded by 457394.3.peg.2172 or 457394.3.peg.3438.
- H+ + L-Threonine O-3-phosphate → D-1-Aminopropan-2-ol O-phosphate + CO2 in the cytosol. threonine-phosphate decarboxylase, encoded by 457394.3.peg.3816.
- adenosyl-cobyric acid + D-1-Aminopropan-2-ol O-phosphate + ATP → Adenosyl cobinamide phosphate + ADP + H+ + phosphate in the cytosol. adenosylcobinamide-phosphate synthase (EC 6.3.1.10), encoded by 457394.3.peg.3815.
- 2 S-Adenosyl-L-methionine + Uroporphyrinogen III → 2 S-Adenosyl-L-homocysteine + dihydrosirohydrochlorin + H+ in the cytosol. uroporphyrinogen methyltransferase (EC 2.1.1.107), no gene assigned.
- S-Adenosyl-L-methionine + dihydrosirohydrochlorin → S-Adenosyl-L-homocysteine + H+ + Precorrin 3 A in the cytosol. precorrin-2 C20-methyltransferase (EC 2.1.1.130), encoded by 457394.3.peg.3849.
- dihydrosirohydrochlorin + NAD+ → H+ + NADH + sirohydrochlorin in the cytosol. sirohydrochlorin dehydrogenase (NAD) (EC 1.3.1.76), no gene assigned.
- Co2+ + sirohydrochlorin → cobalt-precorrin 2 + H+ in the cytosol. sirohydrochlorin cobaltochelatase, irreversible, encoded by 457394.3.peg.3823.
- S-Adenosyl-L-methionine + cobalt-precorrin 2 → S-Adenosyl-L-homocysteine + cobalt-precorrin 3 + H+ in the cytosol. precorrin-2 C20-methyltransferase (EC 2.1.1.151), encoded by 457394.3.peg.3849.
- S-Adenosyl-L-methionine + cobalt-precorrin 3 → S-Adenosyl-L-homocysteine + cobalt-precorrin 4 in the cytosol. precorrin-3B C17-methyltransferase (EC 2.1.1.131), encoded by 457394.3.peg.3842.
- S-Adenosyl-L-methionine + cobalt-precorrin 4 → S-Adenosyl-L-homocysteine + cobalt-precorrin 5 + H+ in the cytosol. precorrin-4 C11-methyltransferase (EC 2.1.1.133), encoded by 457394.3.peg.3844.
- S-Adenosyl-L-methionine + cobalt-precorrin 5 + H2O → acetaldehyde + S-Adenosyl-L-homocysteine + cobalt-precorrin 6 + H+ in the cytosol. precorrin-5 C1-methyltransferase (EC 2.1.1.-), encoded by 457394.3.peg.3845.
- cobalt-precorrin 6 + H+ + NADPH → cobalt-dihydro-precorrin 6 + NADP+ in the cytosol. precorrin-6A reductase (EC 1.3.1.54), encoded by 457394.3.peg.3845.
- 2 S-Adenosyl-L-methionine + cobalt-dihydro-precorrin 6 → 2 S-Adenosyl-L-homocysteine + CO2 + cobalt-precorrin 8 + H+ in the cytosol. precorrin-6Y C5,15-methyltransferase (decarboxylating) (EC 2.1.1.132), encoded by 457394.3.peg.3843.
- cobalt-precorrin 8 ⇌ Cobyrinate in the cytosol. precorrin-8X methylmutase (EC 5.4.99.60), encoded by 457394.3.peg.3842.
- 2 ATP + Cobyrinate + 2 L-glutamine + H2O → 2 ADP + Cob(II)yrinate a,c diamide + 2 L-glutamate(1-) + H+ + Diphosphate in the cytosol. Cob(II)yrinate a,c-diamide synthase (glutamine-hydrolysing), encoded by 457394.3.peg.3819.
- 2 Cob(II)yrinate a,c diamide + NADH → 2 Cob(I)yrinate a,c diamide + H+ + NAD+ in the cytosol. cob(II)yrinic acid a,c-diamide reductase, encoded by 457394.3.peg.3819.
- ATP + Cob(I)yrinate a,c diamide + H+ → Adenosyl cobyrinate diamide + triphosphate(5-) in the cytosol. cob(I)yrinic acid a,c-diamide adenosyltransferase (EC 2.5.1.17), encoded by 457394.3.peg.2229 or 457394.3.peg.3818 or 457394.3.peg.4420.
- Adenosyl cobyrinate diamide + 4 ATP + 4 L-glutamine + 4 H2O → adenosyl-cobyric acid + 4 ADP + 4 L-glutamate(1-) + 4 H+ + 4 phosphate in the cytosol. adenosylcobyric acid synthase (glutamine-hydrolysing) (EC 6.3.5.10), encoded by 457394.3.peg.3817.
- adenosyl-cobyric acid + 1-Aminopropan-2-ol + ATP → Adenosyl cobinamide + ADP + H+ + phosphate in the cytosol. adenosylcobinamide-phosphate synthase (EC 6.3.1.10), encoded by 457394.3.peg.3815.

Genes: 457394.3.peg.3441, 457394.3.peg.3815, 457394.3.peg.3817, 457394.3.peg.3439, 457394.3.peg.2229, 457394.3.peg.3818, 457394.3.peg.4420, 457394.3.peg.3849, 457394.3.peg.3842, 457394.3.peg.3844, 457394.3.peg.3845, 457394.3.peg.3843, 457394.3.peg.3819, 457394.3.peg.2172, 457394.3.peg.3438, 457394.3.peg.3823, 457394.3.peg.3816

Subsystem: Vitamin B12 metabolism